One subsystem of Filifactor alocis ATCC 35896 (cgj-tang/MAMBO_MCMC_run), a genome-scale metabolic model of Filifactor alocis ATCC 35896: 6 reactions and 4 genes.
The model file names no subsystems; reactions are grouped by the subsystem or pathway that their identifiers have in BiGG, VMH, KEGG or MetaCyc, so a group may be only a fragment of its pathway.

1. L-aspartate oxidase, EC 1.4.3.16
   L-aspartate(1-) + FMN => Reduced FMN + H+ + Iminoaspartate  (cytosol)

2. L-aspartate:nad[c]P+ oxidoreductase (deaminating), EC 1.4.1.21
   L-aspartate(1-) + NADP+ => 2 H+ + Iminoaspartate + NADPH  (cytosol)
   Genes: g.26890.CDS.1629

3. NAD synthase (glutamine-hydrolysing), EC 6.3.5.1
   ATP + Deamino-NAD+ + L-glutamine + H2O => AMP + L-glutamate(1-) + H+ + NAD+ + Diphosphate  (cytosol)

4. NMN phosphatase, EC 3.1.3.2
   ADP + H+ + NMN => ATP + N-Ribosylnicotinamide  (cytosol)
   Genes: g.26890.CDS.321

5. purine-nucleoside phosphorylase, EC 3.4.2.1
   phosphate + N-Ribosylnicotinamide <=> H+ + Nicotinamide + alpha-D-Ribose 1-phosphate  (cytosol)
   Genes: g.26890.CDS.1265 or g.26890.CDS.1790

6. nucleotide phosphatase, EC 2.4.2.1
   H+ + Nicotinate + alpha-D-Ribose 1-phosphate <=> Nicotinate D-ribonucleoside + phosphate  (cytosol)
   Genes: g.26890.CDS.1790 or g.26890.CDS.1265

Genes: g.26890.CDS.1629, g.26890.CDS.321, g.26890.CDS.1790, g.26890.CDS.1265

Subsystem: NAD Metabolism